L-lysine degradation I in an organism or community that the file does not name
Subsystem of L_lactis_3A (DriesClose/Validation-PaRMMoSaHN), a genome-scale metabolic model of an organism or community that the file does not name. It holds 5 reactions and 2 genes.

- 2 H+ + NADH + beta-Alanine ⇌ H2O + NAD + 3-Aminopropanal in the cytosol. 3-aminopropanal:NAD+ oxidoreductase (EC 1.2.1.3, 1.1.1.70), encoded by EABAIN_11850.
- 2-Oxoglutarate + Putrescine → L-Glutamate + 4-Aminobutanal in the cytosol. putrescine:2-oxoglutarate aminotransferase (EC 2.6.1.82), encoded by EABAIN_04320.
- 2-Oxoglutarate + 5-Aminopentanoate ⇌ L-Glutamate + 5-Oxopentanoate in the cytosol. 5-Aminopentanoate:2-oxoglutarate aminotransferase (EC 2.6.1.48), encoded by EABAIN_04320.
- H2O + NAD + 4-Aminobutanal → 2 H+ + NADH + GABA in the cytosol. 4-aminobutanal:NAD+ 1-oxidoreductase (EC 1.2.1.3, 1.1.1.70), encoded by EABAIN_11850.
- 4-Aminobutanal ⇌ H2O + 1-Pyrroline in the cytosol. rxn05118 (EC 2.6.1.82), encoded by EABAIN_04320.

Genes: EABAIN_11850, EABAIN_04320